EMBL GEMs Prevotella brevis ATCC 19188: Xylan Metabolism
Organism: Prevotella brevis ATCC 19188
6 reactions and 3 genes.
The model file names no subsystems; reactions are grouped by the subsystem or pathway that their identifiers have in BiGG, VMH, KEGG or MetaCyc, so a group may be only a fragment of its pathway.

- H2O + Xylan (4 backbone units, 1 glcur side chain) ⇌ D-Glucuronate + Xylotetraose in the cytosol. Alpha-glucuronidase, de-branching xylan, encoded by WP_052357021.1.
- 3 H2O + Xylotetraose ⇌ 4 D-Xylose in the cytosol. Exo-xylosidase, encoded by WP_027455317.1.
- 2 H2O + Xylotriose ⇌ 3 D-Xylose in the cytosol. Exo-xylosidase, encoded by WP_027455317.1.
- H2O + Xylobiose ⇌ 2 D-Xylose in the cytosol. Exo-xylosidase, encoded by WP_027455317.1.
- H2O + Xylan (12 backbone units, 3 glcur side chain) → Xylan (4 backbone units, 1 glcur side chain) + Xylan (8 backbone units, 2 glcur side chain) in the extracellular space. Xylanase (endo-acting) (extracellular), encoded by WP_081778515.1.
- H2O + Xylan (8 backbone units, 2 glcur side chain) → 2 Xylan (4 backbone units, 1 glcur side chain) in the extracellular space. Xylanase (endo-acting) (extracellular), encoded by WP_081778515.1.